Cyanoamino acid metabolism in Gardnerella vaginalis JCP8481B
Subsystem of 1261070.4 (emmamglass/bacterialvaginosis_interactions), a genome-scale metabolic model of Gardnerella vaginalis JCP8481B. It holds 3 reactions and 1 gene.
The model file names no subsystems; reactions are grouped by the subsystem or pathway that their identifiers have in BiGG, VMH, KEGG or MetaCyc, so a group may be only a fragment of its pathway.
Gene identifiers with a prefix, such as now:GBF35_11770, appear to be sequence matches in KEGG and can belong to other species.

1. (R)-Prunasin beta-D-glucohydrolase (rxn15343_c), EC 3.2.1.118
   H2O + (R)-Prunasin <=> Mandelonitrile + ALPHA-D-GLUCOSE  (cytosol)
   Genes: now:GBF35_11770

2. amygdalin beta-glucosidase (rxn15387_c), EC 3.2.1.117
   (R)-Prunasin + ALPHA-D-GLUCOSE <=> (R)-Amygdalin + H2O  (cytosol)
   Genes: now:GBF35_11770

3. rxn40387_c
   UDP-glucose + (R)-Prunasin <=> UDP + (R)-Amygdalin  (cytosol)